Cardiolipin Biosynthesis CL(18:2(9Z,12Z)/22:5(7Z,10Z,13Z,16Z,19Z)/22:5(4Z,7Z,10Z,13Z,16Z)/16:0) (SMP0071928, PW072944)

Organism: Mus musculus
Category: Metabolic

Description:
Cardiolipin (CL) is an important component of the inner mitochondrial membrane where it constitutes about 20% of the total lipid composition. It is essential for the optimal function of numerous enzymes that are involved in mitochondrial energy metabolism (Wikipedia). Cardiolipin biosynthesis occurs mainly in the mitochondria, but there also exists an alternative synthesis route for CDP-diacylglycerol that takes place in the endoplasmic reticulum. This second route may supplement this pathway. All membrane-localized enzymes are coloured dark green in the image. First, dihydroxyacetone phosphate (or glycerone phosphate) from glycolysis is used by the cytosolic enzyme glycerol-3-phosphate dehydrogenase [NAD(+)] to synthesize sn-glycerol 3-phosphate. Second, the mitochondrial outer membrane enzyme glycerol-3-phosphate acyltransferase esterifies an acyl-group to the sn-1 position of sn-glycerol 3-phosphate to form 1-acyl-sn-glycerol 3-phosphate (lysophosphatidic acid or LPA). Third, the enzyme 1-acyl-sn-glycerol-3-phosphate acyltransferase converts LPA into phosphatidic acid (PA or 1,2-diacyl-sn-glycerol 3-phosphate) by esterifying an acyl-group to the sn-2 position of the glycerol backbone. PA is then transferred to the inner mitochondrial membrane to continue cardiolipin synthesis. Fourth, magnesium-dependent phosphatidate cytidylyltransferase catalyzes the conversion of PA into CDP-diacylglycerol. Fifth, CDP-diacylglycerol--glycerol-3-phosphate 3-phosphatidyltransferase synthesizes phosphatidylglycerophosphate (PGP). Sixth, phosphatidylglycerophosphatase and protein-tyrosine phosphatase dephosphorylates PGP to form phosphatidylglycerol (PG). Last, cardiolipin synthase catalyzes the synthesis of cardiolipin by transferring a phosphatidyl group from a second CDP-diacylglycerol to PG. It requires a divalent metal cation cofactor.

Reactions and transport:
1. NADH + Dihydroxyacetone phosphate + Hydrogen Ion => NAD + Glycerol 3-phosphate; enzyme: Glycerol-3-phosphate dehydrogenase [NAD(+)], cytoplasmic (Gpd1)
2. Linoleoyl-CoA + Glycerol 3-phosphate => Coenzyme A + LPA(18:2(9Z,12Z)/0:0); enzyme: Glycerol-3-phosphate acyltransferase 1, mitochondrial (Gpam)
3. Clupanodonoyl-CoA + LPA(18:2(9Z,12Z)/0:0) => Coenzyme A + PA(18:2(9Z,12Z)/22:5(7Z,10Z,13Z,16Z,19Z)); enzyme: 1-acyl-sn-glycerol-3-phosphate acyltransferase epsilon (Agpat5)
4. Transport: PA(18:2(9Z,12Z)/22:5(7Z,10Z,13Z,16Z,19Z)) [Mitochondrial Outer Membrane] => PA(18:2(9Z,12Z)/22:5(7Z,10Z,13Z,16Z,19Z)) [Mitochondrial Inner Membrane]
5. PA(18:2(9Z,12Z)/22:5(7Z,10Z,13Z,16Z,19Z)) + Cytidine triphosphate => CDP-DG(18:2(9Z,12Z)/22:5(7Z,10Z,13Z,16Z,19Z)) + Pyrophosphate; enzyme: Phosphatidate cytidylyltransferase 2 (Cds2); EC 2.7.7.41
6. CDP-DG(18:2(9Z,12Z)/22:5(7Z,10Z,13Z,16Z,19Z)) + Glycerol 3-phosphate => Cytidine monophosphate + PGP(18:2(9Z,12Z)/22:5(7Z,10Z,13Z,16Z,19Z)); enzyme: CDP-diacylglycerol--glycerol-3-phosphate 3-phosphatidyltransferase, mitochondrial (Pgs1); EC 2.7.8.5
7. Water + PGP(18:2(9Z,12Z)/22:5(7Z,10Z,13Z,16Z,19Z)) => PG(18:2(9Z,12Z)/22:5(7Z,10Z,13Z,16Z,19Z)) + Phosphate; enzyme: Phosphatidylglycerophosphatase and protein-tyrosine phosphatase 1 (Ptpmt1)
8. PG(18:2(9Z,12Z)/22:5(7Z,10Z,13Z,16Z,19Z)) + CDP-DG(22:5(4Z,7Z,10Z,13Z,16Z)/16:0) => Cytidine monophosphate + CL(18:2(9Z,12Z)/22:5(7Z,10Z,13Z,16Z,19Z)/22:5(4Z,7Z,10Z,13Z,16Z)/16:0); enzyme: Cardiolipin synthase (CMP-forming) (Crls1)

Linked pathways:
Glycolysis via Dihydroxyacetone phosphate

Proteins:
Glycerol-3-phosphate acyltransferase 1, mitochondrial (Gpam, Q61586); Phosphatidylglycerophosphatase and protein-tyrosine phosphatase 1 (Ptpmt1, Q66GT5); CDP-diacylglycerol--glycerol-3-phosphate 3-phosphatidyltransferase, mitochondrial (Pgs1, Q8BHF7); Phosphatidate cytidylyltransferase 2 (Cds2, Q99L43); 1-acyl-sn-glycerol-3-phosphate acyltransferase epsilon (Agpat5, Q9D1E8); Cardiolipin synthase (CMP-forming) (Crls1, Q80ZM8); Glycerol-3-phosphate dehydrogenase [NAD(+)], cytoplasmic (Gpd1, P13707)

Metabolites:
CDP-DG(18:2(9Z,12Z)/22:5(7Z,10Z,13Z,16Z,19Z)); CDP-DG(22:5(4Z,7Z,10Z,13Z,16Z)/16:0); CL(18:2(9Z,12Z)/22:5(7Z,10Z,13Z,16Z,19Z)/22:5(4Z,7Z,10Z,13Z,16Z)/16:0); Clupanodonoyl-CoA; Coenzyme A; Cytidine monophosphate; Cytidine triphosphate; Dihydroxyacetone phosphate; Glycerol 3-phosphate; Hydrogen Ion; LPA(18:2(9Z,12Z)/0:0); Linoleoyl-CoA; NAD; NADH; PA(18:2(9Z,12Z)/22:5(7Z,10Z,13Z,16Z,19Z)); PG(18:2(9Z,12Z)/22:5(7Z,10Z,13Z,16Z,19Z)); PGP(18:2(9Z,12Z)/22:5(7Z,10Z,13Z,16Z,19Z)); Phosphate; Pyrophosphate; Water